Organism: Escherichia coli APEC O1
Category: Metabolite Pathway / Metabolic

Summary:
The degradation of galactose, also known as Leloir pathway, requires 3 main enzymes once Beta-D-galactose has been converted to galactose through an Aldose-1-epimerase. These are: galactokinase , galactose-1-phosphate uridylyltransferase and UDP-glucose 4-epimerase. Beta-D-galactose can be uptaken from the environment through a galactose proton symporter. It can also be produced by lactose degradation involving a lactose permease to uptake lactose from the environment and a beta-galactosidase to turn lactose into Beta-D-galactose. Galactose is degraded through the following process: Beta-D-galactose is introduced into the cytoplasm through a galactose proton symporter, or it can be synthesized from an alpha lactose that is introduced into the cytoplasm through a lactose permease. Alpha lactose interacts with water through a beta-galactosidase resulting in a beta-D-glucose and beta-D-galactose. Beta-D-galactose is isomerized into D-galactose. D-Galactose undergoes phosphorylation through a galactokinase, hence producing galactose 1 phosphate. On the other side of the pathway, a gluose-1-phosphate (product of the interaction of alpha-D-glucose 6-phosphate with a phosphoglucomutase resulting in a alpha-D-glucose-1-phosphate, an isomer of Glucose 1-phosphate, or an isomer of Beta-D-glucose 1-phosphate) interacts with UTP and a hydrogen ion in order to produce a uridine diphosphate glucose. This is followed by the interaction of galactose-1-phosphate with an established amount of uridine diphosphate glucose through a galactose-1-phosphate uridylyltransferase, which in turn output a glucose-1-phosphate and a uridine diphosphate galactose. The glucose -1-phosphate is transformed into a uridine diphosphate glucose through UTP--glucose-1-phosphate uridylyltransferase. The product, uridine diphosphate glucose, can undergo a reversible reaction in which it can be turned into uridine diphosphategalactose through an UDP-glucose 4-epimerase, and so the cycle can keep going as long as more lactose or galactose is imported into the cell.

References:
PMID 3158881, PMID 8905232, PMID 9278503, PMID 7966338, PMID 6313347, PMID 17126292, PMID 9097039, PMID 16738553, PMID 1530890, PMID 14702039

Pathway: Galactose Degradation/Leloir Pathway (SMP0436245)